A KEGG organism pathway
Organism: Francisella tularensis subsp. holarctica FSC200 (Prokaryotes > Bacteria > other Gammaproteobacteria > Francisella)
Derived from the reference map by orthology, which does not show that the pathway is active here.

## Reaction sequence 1
1. Oxaloacetate + Acetyl-CoA => Citrate. Citrate + CoA <=> Acetyl-CoA + H2O + Oxaloacetate (R00351, EC 2.3.3.1). Catalysed by citrate synthase: gltA (FTS_1744).
2. Citrate => Isocitrate. Citrate <=> cis-Aconitate + H2O (R01325, EC 4.2.1.3). Catalysed by aconitate hydratase A / 2-methylisocitrate dehydratase: acnA (FTS_1727). Then: Isocitrate <=> cis-Aconitate + H2O (R01900, EC 4.2.1.3). Catalysed by aconitate hydratase A / 2-methylisocitrate dehydratase: acnA. Alternatively: Citrate <=> Isocitrate (R01324, EC 4.2.1.3). Catalysed by aconitate hydratase A / 2-methylisocitrate dehydratase: acnA.
3. Isocitrate => 2-Oxoglutarate. Isocitrate + NADP+ <=> Oxalosuccinate + NADPH + H+ (R01899, EC 1.1.1.42). Catalysed by isocitrate dehydrogenase: icd (FTS_0587). Then: Oxalosuccinate <=> 2-Oxoglutarate + CO2 (R00268, EC 1.1.1.42). Catalysed by isocitrate dehydrogenase: icd. Alternatively: Isocitrate + NADP+ <=> 2-Oxoglutarate + CO2 + NADPH + H+ (R00267, EC 1.1.1.42). Catalysed by isocitrate dehydrogenase: icd.

## Reaction sequence 2 (genes listed for only part of it)
1. Pyruvate => (S)-2-Acetolactate. (S)-2-Acetolactate + CO2 <=> 2 Pyruvate (R00226, EC 2.2.1.6). Catalysed by acetolactate synthase I/III small subunit: ilvN (FTS_0899).
2. (S)-2-Acetolactate <=> 3-Hydroxy-3-methyl-2-oxobutanoic acid (R05071, EC 1.1.1.86). Catalysed by ketol-acid reductoisomerase: ilvC (FTS_0900).
3. 3-Hydroxy-3-methyl-2-oxobutanoic acid => (R)-2,3-Dihydroxy-3-methylbutanoate. (R)-2,3-Dihydroxy-3-methylbutanoate + NADP+ <=> 3-Hydroxy-3-methyl-2-oxobutanoic acid + NADPH + H+ (R04440, EC 1.1.1.86). Catalysed by ketol-acid reductoisomerase: ilvC.
  Alternative to steps 2-3: (S)-2-Acetolactate => (R)-2,3-Dihydroxy-3-methylbutanoate. (R)-2,3-Dihydroxy-3-methylbutanoate + NADP+ <=> (S)-2-Acetolactate + NADPH + H+ (R04439, EC 1.1.1.86). Catalysed by ketol-acid reductoisomerase: ilvC.
4. (R)-2,3-Dihydroxy-3-methylbutanoate => 3-Methyl-2-oxobutanoic acid. Reaction R04441. No gene is listed for this step.
5. 3-Methyl-2-oxobutanoic acid <=> L-Valine. L-Valine + 2-Oxoglutarate <=> 3-Methyl-2-oxobutanoic acid + L-Glutamate (R01214, EC 2.6.1.42). Catalysed by branched-chain amino acid aminotransferase: ilvE (FTS_0122).
6. New starting compound: 2-Oxobutanoate => (S)-2-Aceto-2-hydroxybutanoate. Pyruvate + 2-Oxobutanoate <=> (S)-2-Aceto-2-hydroxybutanoate + CO2 (R08648, EC 2.2.1.6). Catalysed by acetolactate synthase I/III small subunit: ilvN.
7. (S)-2-Aceto-2-hydroxybutanoate <=> (R)-3-Hydroxy-3-methyl-2-oxopentanoate (R05069, EC 1.1.1.86). Catalysed by ketol-acid reductoisomerase: ilvC.
8. (R)-3-Hydroxy-3-methyl-2-oxopentanoate => (R)-2,3-Dihydroxy-3-methylpentanoate. (R)-2,3-Dihydroxy-3-methylpentanoate + NADP+ <=> (R)-3-Hydroxy-3-methyl-2-oxopentanoate + NADPH + H+ (R05068, EC 1.1.1.86). Catalysed by ketol-acid reductoisomerase: ilvC.
9. (R)-2,3-Dihydroxy-3-methylpentanoate => (S)-3-Methyl-2-oxopentanoic acid. Reaction R05070. No gene is listed for this step.
10. (S)-3-Methyl-2-oxopentanoic acid <=> L-Isoleucine. L-Isoleucine + 2-Oxoglutarate <=> (S)-3-Methyl-2-oxopentanoic acid + L-Glutamate (R02199, EC 2.6.1.42). Catalysed by branched-chain amino acid aminotransferase: ilvE.

## Further reactions
  (R)-2-Methylmalate => 2-Methylmaleate. (R)-2-Methylmalate <=> 2-Methylmaleate + H2O (R03896, EC 4.2.1.35). Catalysed by 3-isopropylmalate/(R)-2-methylmalate dehydratase large subunit: leuC (FTS_1839); 3-isopropylmalate/(R)-2-methylmalate dehydratase small subunit: leuD (FTS_1838).
  2-Methylmaleate => D-erythro-3-Methylmalate. 2-Methylmaleate + H2O <=> D-erythro-3-Methylmalate (R03898, EC 4.2.1.35). Catalysed by 3-isopropylmalate/(R)-2-methylmalate dehydratase large subunit: leuC; 3-isopropylmalate/(R)-2-methylmalate dehydratase small subunit: leuD.
  alpha-Isopropylmalate => 2-Isopropylmaleate. alpha-Isopropylmalate <=> 2-Isopropylmaleate + H2O (R03968, EC 4.2.1.33). Catalysed by 3-isopropylmalate/(R)-2-methylmalate dehydratase large subunit: leuC; 3-isopropylmalate/(R)-2-methylmalate dehydratase small subunit: leuD.
  2-Isopropylmaleate => (2R,3S)-3-Isopropylmalate. (2R,3S)-3-Isopropylmalate <=> 2-Isopropylmaleate + H2O (R04001, EC 4.2.1.33). Catalysed by 3-isopropylmalate/(R)-2-methylmalate dehydratase large subunit: leuC; 3-isopropylmalate/(R)-2-methylmalate dehydratase small subunit: leuD.
  Links 2-Oxoglutarate + L-Phenylalanine and L-Glutamate + Phenylpyruvate. L-Phenylalanine + 2-Oxoglutarate <=> Phenylpyruvate + L-Glutamate (R00694, EC 2.6.1.1). Catalysed by aspartate aminotransferase: aspC1 (FTS_0376), aat (FTS_0783).
  Links 2-Oxoglutarate + L-Tyrosine and L-Glutamate + 3-(4-Hydroxyphenyl)pyruvate. L-Tyrosine + 2-Oxoglutarate <=> 3-(4-Hydroxyphenyl)pyruvate + L-Glutamate (R00734, EC 2.6.1.1). Catalysed by aspartate aminotransferase: aspC1, aat.
  2-Oxoglutarate => Succinyl-CoA. 2-Oxoglutarate + CoA + NAD+ <=> Succinyl-CoA + CO2 + NADH + H+ (R08549, EC 1.2.1.105). Catalysed by 2-oxoglutarate dehydrogenase E1 component: sucA (FTS_1739); dihydrolipoyl dehydrogenase: lpdA (FTS_0311); 2-oxoglutarate dehydrogenase E2 component (dihydrolipoamide succinyltransferase): sucB (FTS_1738).
  2-Oxoadipate => Glutaryl-CoA. 2-Oxoadipate + CoA + NAD+ <=> Glutaryl-CoA + CO2 + NADH + H+ (R01933, EC 1.2.1.-). Catalysed by dihydrolipoyl dehydrogenase: lpdA; 2-oxoglutarate dehydrogenase E2 component (dihydrolipoamide succinyltransferase): sucB.
  Pyruvate => Acetyl-CoA. Pyruvate + CoA + NAD+ <=> Acetyl-CoA + CO2 + NADH + H+ (R00209, EC 1.2.1.104). Catalysed by pyruvate dehydrogenase E1 component: aceE (FTS_0309); dihydrolipoyl dehydrogenase: lpdA; pyruvate dehydrogenase E2 component (dihydrolipoyllysine-residue acetyltransferase): aceF (FTS_0310).
  3-Methyl-2-oxobutanoic acid => 2-Methylpropanoyl-CoA. 3-Methyl-2-oxobutanoic acid + CoA + NAD+ <=> 2-Methylpropanoyl-CoA + CO2 + NADH + H+ (R01210, EC 1.2.1.25). Catalysed by dihydrolipoyl dehydrogenase: lpdA.
  2-Oxobutanoate <=> (S)-2-Aminobutanoate. (S)-2-Aminobutanoate + 2-Oxoglutarate <=> 2-Oxobutanoate + L-Glutamate (R10991, EC 2.6.1.42). Catalysed by branched-chain amino acid aminotransferase: ilvE.
  (S)-3-Methyl-2-oxopentanoic acid => (S)-2-Methylbutanoyl-CoA. (S)-3-Methyl-2-oxopentanoic acid + CoA + NAD+ <=> (S)-2-Methylbutanoyl-CoA + CO2 + NADH + H+ (R03171, EC 1.2.1.25). Catalysed by dihydrolipoyl dehydrogenase: lpdA.
  Oxaloacetate <=> L-Aspartate. L-Aspartate + 2-Oxoglutarate <=> Oxaloacetate + L-Glutamate (R00355, EC 2.6.1.1). Catalysed by aspartate aminotransferase: aspC1, aat.
  alpha-Isopropylmalate => (2R,3S)-3-Isopropylmalate. (2R,3S)-3-Isopropylmalate <=> alpha-Isopropylmalate (R10170, EC 4.2.1.33). Catalysed by 3-isopropylmalate/(R)-2-methylmalate dehydratase large subunit: leuC; 3-isopropylmalate/(R)-2-methylmalate dehydratase small subunit: leuD.
  4-Methyl-2-oxopentanoate <=> L-Leucine. L-Leucine + 2-Oxoglutarate <=> 4-Methyl-2-oxopentanoate + L-Glutamate (R01090, EC 2.6.1.42). Catalysed by branched-chain amino acid aminotransferase: ilvE.
  4-Methyl-2-oxopentanoate => 3-Methylbutanoyl-CoA. 4-Methyl-2-oxopentanoate + CoA + NAD+ <=> 3-Methylbutanoyl-CoA + CO2 + NADH + H+ (R01651, EC 1.2.1.25). Catalysed by dihydrolipoyl dehydrogenase: lpdA.
  2-(2'-Methylthio)ethylmalic acid <=> 3-(2'-Methylthio)ethylmalic acid (R08620, EC 4.2.1.170). Catalysed by 3-isopropylmalate/(R)-2-methylmalate dehydratase large subunit: leuC.
  Links 2-Oxo-5-methylthiopentanoic acid and Homomethionine. 2-Oxo-5-methylthiopentanoic acid + L-Amino acid <=> Homomethionine + 2-Oxo acid (R08622, EC 2.6.1.-). Catalysed by branched-chain amino acid aminotransferase: ilvE.
  2-(3'-Methylthio)propylmalic acid <=> 3-(3'-Methylthio)propylmalic acid (R08624, EC 4.2.1.170). Catalysed by 3-isopropylmalate/(R)-2-methylmalate dehydratase large subunit: leuC.
  Links 2-Oxo-6-methylthiohexanoic acid and Dihomomethionine. 2-Oxo-6-methylthiohexanoic acid + L-Amino acid <=> Dihomomethionine + 2-Oxo acid (R08626, EC 2.6.1.-). Catalysed by branched-chain amino acid aminotransferase: ilvE.
  2-(4'-Methylthio)butylmalic acid <=> 3-(4'-Methylthio)butylmalic acid (R08628, EC 4.2.1.170). Catalysed by 3-isopropylmalate/(R)-2-methylmalate dehydratase large subunit: leuC.
  2-(5'-Methylthio)pentylmalic acid <=> 3-(5'-Methylthio)pentylmalic acid (R08634, EC 4.2.1.170). Catalysed by 3-isopropylmalate/(R)-2-methylmalate dehydratase large subunit: leuC.
  2-(6'-Methylthio)hexylmalic acid <=> 3-(6'-Methylthio)hexylmalic acid (R08641, EC 4.2.1.170). Catalysed by 3-isopropylmalate/(R)-2-methylmalate dehydratase large subunit: leuC.
  2-(7'-Methylthio)heptylmalic acid <=> 3-(7'-Methylthio)heptylmalic acid (R08645, EC 4.2.1.170). Catalysed by 3-isopropylmalate/(R)-2-methylmalate dehydratase large subunit: leuC.

This pathway is 2-Oxocarboxylic acid metabolism - Francisella tularensis subsp. holarctica FSC200.
KEGG pathway fti01210
Class: Pathway map

## Modules complete in this genome
  Citrate cycle, first carbon oxidation, oxaloacetate => 2-oxoglutarate (M00010)
  Citrate cycle, second carbon oxidation, 2-oxoglutarate => oxaloacetate (M00011)
  Pyruvate oxidation, pyruvate => acetyl-CoA (M00307)
